One subsystem of Desulfovibrio_11 (cgj-tang/MAMBO_MCMC_run), a genome-scale metabolic model of Nitratidesulfovibrio vulgaris str. Hildenborough: 4 reactions and 2 genes.
The model file names no subsystems; reactions are grouped by the subsystem or pathway that their identifiers have in BiGG, VMH, KEGG or MetaCyc, so a group may be only a fragment of its pathway.

1. rxn04779, EC 3.5.4.-
   H2O + H+ + Cyromazine <-> NH3 + N-Cyclopropylammeline  (cytosol_0)
   Genes: fig|882.5.peg.1126

2. rxn04780, EC 3.5.4.-
   H2O + H+ + N-Cyclopropylammeline <-> NH3 + N-Cyclopropylammelide  (cytosol_0)
   Genes: fig|882.5.peg.1126

3. rxn04781, EC 3.5.4.-
   H2O + H+ + N-Cyclopropylammelide <-> Cyanuric acid + Cyclopropylamine  (cytosol_0)
   Genes: fig|882.5.peg.1126

4. biuret amidohydrolase, EC 3.5.1.84
   H2O + Biuret <-> NH3 + Allophanate  (cytosol_0)
   Genes: fig|882.5.peg.3056

Subsystem: Atrazine degradation